Cardiolipin Biosynthesis CL(8:0/15:0/i-20:0/i-22:0) (SMP0311090)

Organism: Mus musculus
Category: Metabolite Pathway / Metabolic

Summary
Cardiolipin (CL) is an important component of the inner mitochondrial membrane where it constitutes about 20% of the total lipid composition. It is essential for the optimal function of numerous enzymes that are involved in mitochondrial energy metabolism (Wikipedia). Cardiolipin biosynthesis occurs mainly in the mitochondria, but there also exists an alternative synthesis route for CDP-diacylglycerol that takes place in the endoplasmic reticulum. This second route may supplement this pathway. All membrane-localized enzymes are coloured dark green in the image. First, dihydroxyacetone phosphate (or glycerone phosphate) from glycolysis is used by the cytosolic enzyme glycerol-3-phosphate dehydrogenase [NAD(+)] to synthesize sn-glycerol 3-phosphate. Second, the mitochondrial outer membrane enzyme glycerol-3-phosphate acyltransferase esterifies an acyl-group to the sn-1 position of sn-glycerol 3-phosphate to form 1-acyl-sn-glycerol 3-phosphate (lysophosphatidic acid or LPA). Third, the enzyme 1-acyl-sn-glycerol-3-phosphate acyltransferase converts LPA into phosphatidic acid (PA or 1,2-diacyl-sn-glycerol 3-phosphate) by esterifying an acyl-group to the sn-2 position of the glycerol backbone. PA is then transferred to the inner mitochondrial membrane to continue cardiolipin synthesis. Fourth, magnesium-dependent phosphatidate cytidylyltransferase catalyzes the conversion of PA into CDP-diacylglycerol. Fifth, CDP-diacylglycerol--glycerol-3-phosphate 3-phosphatidyltransferase synthesizes phosphatidylglycerophosphate (PGP). Sixth, phosphatidylglycerophosphatase and protein-tyrosine phosphatase dephosphorylates PGP to form phosphatidylglycerol (PG). Last, cardiolipin synthase catalyzes the synthesis of cardiolipin by transferring a phosphatidyl group from a second CDP-diacylglycerol to PG. It requires a divalent metal cation cofactor.

Metabolites
CDP-DG(i-20:0/i-22:0); Coenzyme A; Cytidine monophosphate; Cytidine triphosphate; Dihydroxyacetone phosphate; Glycerol 3-phosphate; Hydrogen Ion; LysoPA(8:0/0:0); NAD; NADH; Octanoyl-CoA; PA(8:0/15:0); Pentadecanoyl-CoA; PG(16:0/16:0); Phosphate; Pyrophosphate; Water

References
PMID 3027100, PMID 3755721, PMID 3015943, PMID 1721057, PMID 16682971, PMID 16141072